One subsystem of 1196190.3 (emmamglass/PATHGENN), a genome-scale metabolic model of Listeria monocytogenes serotype 1/2a str. 10-1047: 23 reactions and 33 genes.
The model file names no subsystems; reactions are grouped by the subsystem or pathway that their identifiers have in BiGG, VMH, KEGG or MetaCyc, so a group may be only a fragment of its pathway.
Gene identifiers with a prefix, such as fpl:Ferp_0598, appear to be sequence matches in KEGG and can belong to other species.

1. L-O-Phosphoserine phosphohydrolase, EC 3.1.3.3
   phosphoserine + H2O → Phosphate + L-Serine  (cytosol)
   Genes: fpl:Ferp_0598 or bsy:I653_06750 or obj:EIO64_02585 or paee:R70331_02005

2. Tryptophan Synthase, EC 4.2.1.20
   L-Serine + Indoleglycerol phosphate ⇌ H2O + L-Tryptophan + Glyceraldehyde3-phosphate  (cytosol)
   Genes: lmo:lmo1628 or lmo:lmo1627

3. L-Serine Ammonia-Lyase, EC 4.2.1.13, 4.3.1.17, 4.3.1.19
   L-Serine → NH3 + Pyruvate  (cytosol)
   Genes: lmn:LM5578_2014 or lmr:LMR479A_1923 or lmr:LMR479A_2101

4. 5,10-Methylenetetrahydrofolate:glycine hydroxymethyltransferase, EC 2.1.2.1
   L-Serine + Tetrahydrofolate ⇌ H2O + Glycine + 5-10-Methylenetetrahydrofolate  (cytosol)
   Genes: lmo:lmo2539 or rgl:CS053_14505

5. Glycine-Cleavage Complex (Lipoylprotein), Mitochondrial, EC 1.4.4.2
   Lipoylprotein + Glycine + H+ ⇌ S-Aminomethyldihydrolipoylprotein + CO2  (cytosol)
   Genes: lmo:lmo1350 or lmn:LM5578_1488

6. S-Aminomethyldihydrolipoylprotein:(6S)-Tetrahydrofolate Aminomethyltransferase (Ammonia-Forming), EC 2.1.2.10
   Tetrahydrofolate + S-Aminomethyldihydrolipoylprotein ⇌ NH3 + 5-10-Methylenetetrahydrofolate + Dihydrolipolprotein  (cytosol)
   Genes: lmt:LMRG_00798

7. dihydrolipoylprotein:NAD+ oxidoreductase, EC 1.8.1.4
   Dihydrolipolprotein + NAD ⇌ NADH + H+ + Lipoylprotein  (cytosol)
   Genes: lmo:lmo1055 or lmn:LM5578_1511

8. Rxn0-5234.M.Chlamyexp.L-Allo-Threonine, EC 4.1.2.48, 4.1.2.49, 4.1.2.5
   L-Allothreonine ⇌ Glycine + Acetaldehyde  (cytosol)
   Genes: lcp:LC55x_3629

9. Threonine Aldolase, EC 4.1.2.5
   L-Threonine ⇌ Glycine + Acetaldehyde  (cytosol)
   Genes: lcp:LC55x_3629

10. Creatine amidinohydrolase, EC 3.5.3.3
   Creatine + H2O → Urea + Sarcosine  (cytosol)
   Genes: sace:GIY23_15095 or mamo:A6B35_32655

11. D-Glycerate Dehydrogenase, EC 1.1.1.26, 1.1.1.29, 1.1.1.81
   Glycerate + NAD ⇌ Hydroxypyruvate + NADH + H+  (cytosol)
   Genes: kro:BVG79_p1000110 or lmn:LM5578_2936

12. Aspartate Kinase, EC 2.7.2.4
   ATP + L-Aspartate ⇌ ADP + 4-Phospho-L-aspartate  (cytosol)
   Genes: lmn:LM5578_1577 or lmo:lmo1235 or lmn:LM5578_2573

13. Aspartate-Semialdehyde Dehydrogenase, EC 1.2.1.11
   4-Phospho-L-aspartate + NADPH + H+ ⇌ L-Aspartate4-semialdehyde + NADP + Phosphate  (cytosol)
   Genes: kci:CKCE_0405 or lmn:LM5578_1578

14. Homoserine Dehydrogenase, EC 1.1.1.3
   NAD + L-Homoserine ⇌ NADH + H+ + L-Aspartate4-semialdehyde  (cytosol)
   Genes: lmn:LM5578_2742

15. Homoserine Dehydrogenase, EC 1.1.1.3
   NADP + L-Homoserine ⇌ NADPH + H+ + L-Aspartate4-semialdehyde  (cytosol)
   Genes: lmn:LM5578_2742

16. 3Php Transaminase, EC 2.6.1.52
   2-Oxoglutarate + phosphoserine ⇌ 3-Phosphonooxypyruvate + L-Glutamate  (cytosol)
   Genes: lmn:LM5578_0032

17. Phosphoglycerate Dehydrogenase, EC 1.1.1.95
   NAD + 3-Phosphoglycerate ⇌ NADH + H+ + 3-Phosphonooxypyruvate  (cytosol)
   Genes: lmo:lmo2824

18. Betaine-Aldehyde Dehydrogenase, EC 1.2.1.8
   Betaine aldehyde + H2O + NAD ⇌ BET + NADH + 2 H+  (cytosol)
   Genes: apra:G3A50_06285

19. P-Cumic Alcohol:Nadp+ Oxidoreductase, EC 1.2.1.8
   H2O + NADP + Betaine aldehyde ⇌ NADPH + 2 H+ + BET  (cytosol)
   Genes: apra:G3A50_06285

20. ATP:L-homoserine O-phosphotransferase, EC 2.7.1.39
   ATP + L-Homoserine → ADP + H+ + O-Phospho-L-homoserine  (cytosol)
   Genes: lmn:LM5578_2740

21. O-Phospho-L-homoserine phospho-lyase (adding water), EC 4.2.3.1, 4.2.99.2
   O-Phospho-L-homoserine + H2O → Phosphate + L-Threonine  (cytosol)
   Genes: lmn:LM5578_2741

22. L-serine dehydratase, EC 4.3.1.19
   L-Threonine → NH3 + 2-Oxobutyrate  (cytosol)
   Genes: lmr:LMR479A_2101

23. N2-acetyl-L-2,4-diaminobutanoate amidohydrolase, EC 3.5.1.-, 3.5.1.125
   (2S)-2-acetamido-4-aminobutanoate + H2O ⇌ L-2,4-Diaminobutyrate + Acetate  (cytosol)
   Genes: daa:AKL17_0185

Subsystem: Glycine, serine and threonine metabolism